Membrane bioenergetics in Bacillus subtilis subsp. subtilis str. 168
Subsystem of FuL2_transposed_filled_constrained (YahyaFarooqi/AntiGEM), a genome-scale metabolic model of Bacillus subtilis subsp. subtilis str. 168. It holds 3 reactions and 10 genes.
The model file names no subsystems; reactions are grouped by the subsystem or pathway that their identifiers have in BiGG, VMH, KEGG or MetaCyc, so a group may be only a fragment of its pathway.

reaction | equation | compartment | EC | gene rule | PMID
Cytochrome c reductase  menaquinol 7 3 protons | 2 Ferricytochrome c C42H50FeN8O6S2 [cytosol] + H+ [cytosol] + Menaquinol 7 [cytosol] → 2 Ferrocytochrome c C42H50FeN8O6S2 [cytosol] + 3 H+ [extracellular space] + Menaquinone 7 [cytosol] | several | - | qcrA [BSU22560] and qcrB [BSU22550] and qcrC [BSU22540] | -
Cytochrome c oxidase  He   2 | 2 Ferrocytochrome c C42H50FeN8O6S2 [cytosol] + 6 H+ [cytosol] + 0.5 O2 [cytosol] → 2 Ferricytochrome c C42H50FeN8O6S2 [cytosol] + H2O [cytosol] + 4 H+ [extracellular space] | several | 1.9.3.1 | ctaC [BSU14890] and ctaD [BSU14900] and ctaE [BSU14910] and ctaF [BSU14920] | -
NADH dehydrogenase  Menaquinone 7  no proton | H+ + Menaquinone 7 + NADH → Menaquinol 7 + NAD+ | cytosol | - | yutJ [BSU32200] or ndh [BSU12290] or yumB [BSU32100] | -

Genes: qcrA, qcrB, qcrC, ctaC, ctaD, ctaE, ctaF, yutJ, ndh, yumB